reduced_model_S36 (LewisLabUCSD/iCHO3K): CHOLESTEROL METABOLISM (part 2 of 2)
Organism: an organism or community that the file does not name
181 reactions and 33 genes.

- h2o + cholesteryl docosahexanoate, cholesterol-ester (22:6, delta 4,7,10,13,16,19) => chsterol c + proton + cervonic acid, c22:6 n-3 in the lysosome. Steryl-Ester Acylhydrolase, encoded by Lipa or Cel.
- 2 farnesyl diphosphate => presqualene diphosphate + diphosphate in the endoplasmic reticulum. Farnesyl-diphosphate farnesyltransferase, encoded by Fdft1.
- proton + nicotinamide adenine dinucleotide phosphate - reduced + cholesta-5,7-dien-3beta-ol => nicotinamide adenine dinucleotide phosphate + chsterol c in the endoplasmic reticulum. 7-dehydrocholesterol reductase (EC 1.3.1.21), encoded by Dhcr7.
- chsterol c + lauroyl coenzyme a => coenzyme a + cholest-5-en-3beta-yl dodecanoate in the endoplasmic reticulum. Acyl Coenzyme A:Cholesterol O-Acyltransferase, encoded by Soat1 or Soat2.
- h2o + cholest-5-en-3beta-yl dodecanoate => proton + chsterol c + dodecanoic acid in the endoplasmic reticulum. Steryl-Ester Acylhydrolase, encoded by Lipa or Cel.
- chsterol c + tridecanoyl coenzyme a => coenzyme a + cholesterol-ester-tridec in the endoplasmic reticulum. Acyl Coenzyme A:Cholesterol O-Acyltransferase, encoded by Soat1 or Soat2.
- h2o + cholesterol-ester-tridec => proton + chsterol c + tridecanoic acid in the endoplasmic reticulum. Steryl-Ester Acylhydrolase, encoded by Lipa or Cel.
- chsterol c + myristoyl coenzyme a => coenzyme a + cholest-5-en-3beta-yl tetradecanoate in the endoplasmic reticulum. Acyl Coenzyme A:Cholesterol O-Acyltransferase, encoded by Soat1 or Soat2.
- h2o + cholest-5-en-3beta-yl tetradecanoate => proton + chsterol c + tetradecanoic acid in the endoplasmic reticulum. Steryl-Ester Acylhydrolase, encoded by Lipa or Cel.
- chsterol c + 9e-tetradecenoyl coenzyme a => coenzyme a + cholest-5-en-3b-yl (9z-tetradecenoate) in the endoplasmic reticulum. Acyl Coenzyme A:Cholesterol O-Acyltransferase, encoded by Soat1 or Soat2.
- h2o + cholest-5-en-3b-yl (9z-tetradecenoate) => proton + chsterol c + 9e-tetradecenoic acid (n-c14:1) in the endoplasmic reticulum. Steryl-Ester Acylhydrolase, encoded by Lipa or Cel.
- chsterol c + cis-7-tetradecenoyl-CoA => coenzyme a + cholesterol-ester-7-tetrade in the endoplasmic reticulum. Acyl Coenzyme A:Cholesterol O-Acyltransferase, encoded by Soat1 or Soat2.
- h2o + cholesterol-ester-7-tetrade => proton + chsterol c + 7z-tetradecenoic acid in the endoplasmic reticulum. Steryl-Ester Acylhydrolase, encoded by Lipa or Cel.
- chsterol c + (5Z)-tetradecenoyl-CoA(4-) => coenzyme a + cholesterol-ester-5-tetra in the endoplasmic reticulum. Acyl Coenzyme A:Cholesterol O-Acyltransferase, encoded by Soat1 or Soat2.
- h2o + cholesterol-ester-5-tetra => proton + chsterol c + 5z-tetradecenoic acid in the endoplasmic reticulum. Steryl-Ester Acylhydrolase, encoded by Lipa or Cel.
- chsterol c + pentadecanoyl coenzyme a => coenzyme a + cholest-5-en-3b-yl (pentadecanoate) in the endoplasmic reticulum. Acyl Coenzyme A:Cholesterol O-Acyltransferase, encoded by Soat1 or Soat2.
- h2o + cholest-5-en-3b-yl (pentadecanoate) => proton + chsterol c + pentadecanoic acid in the endoplasmic reticulum. Steryl-Ester Acylhydrolase, encoded by Lipa or Cel.
- chsterol c + 7z-hexadecenoyl coenzyme a => coenzyme a + cholesterol-ester-7-hexa in the endoplasmic reticulum. Acyl Coenzyme A:Cholesterol O-Acyltransferase, encoded by Soat1 or Soat2.
- h2o + cholesterol-ester-7-hexa => proton + chsterol c + 7z-hexadecenoic acid in the endoplasmic reticulum. Steryl-Ester Acylhydrolase, encoded by Lipa or Cel.
- chsterol c + heptadecanoyl coenzyme a => coenzyme a + cholest-5-en-3b-yl (heptadecanoate) in the endoplasmic reticulum. Acyl Coenzyme A:Cholesterol O-Acyltransferase, encoded by Soat1 or Soat2.
- h2o + cholest-5-en-3b-yl (heptadecanoate) => proton + chsterol c + margaric acid in the endoplasmic reticulum. Steryl-Ester Acylhydrolase, encoded by Lipa or Cel.
- chsterol c + 10z-heptadecenoyl coenzyme a => coenzyme a + cholest-5-en-3b-yl (9z-heptadecenoate) in the endoplasmic reticulum. Acyl Coenzyme A:Cholesterol O-Acyltransferase, encoded by Soat1 or Soat2.
- h2o + cholest-5-en-3b-yl (9z-heptadecenoate) => proton + chsterol c + 10z-heptadecenoic acid in the endoplasmic reticulum. Steryl-Ester Acylhydrolase, encoded by Lipa or Cel.
- chsterol c + 9z-heptadecenoyl coenzyme a => coenzyme a + cholesterol-ester-9-heptade in the endoplasmic reticulum. Acyl Coenzyme A:Cholesterol O-Acyltransferase, encoded by Soat1 or Soat2.
- h2o + cholesterol-ester-9-heptade => proton + chsterol c + 9z-heptadecenoic acid in the endoplasmic reticulum. Steryl-Ester Acylhydrolase, encoded by Lipa or Cel.
- chsterol c + 13z-octadecenoyl coenzyme a => coenzyme a + cholesterol-ester-13-octade in the endoplasmic reticulum. Acyl Coenzyme A:Cholesterol O-Acyltransferase, encoded by Soat1 or Soat2.
- h2o + cholesterol-ester-13-octade => proton + chsterol c + 13z-octadecenoic acid in the endoplasmic reticulum. Steryl-Ester Acylhydrolase, encoded by Lipa or Cel.
- chsterol c + cis-vaccenoyl CoA => coenzyme a + cholesterol-ester-cis-vac in the endoplasmic reticulum. Acyl Coenzyme A:Cholesterol O-Acyltransferase, encoded by Soat1 or Soat2.
- h2o + cholesterol-ester-cis-vac => proton + chsterol c + vaccenic acid in the endoplasmic reticulum. Steryl-Ester Acylhydrolase, encoded by Lipa or Cel.
- chsterol c + 9e-octadecenoic acid => coenzyme a + cholesterol-ester-9-octa in the endoplasmic reticulum. Acyl Coenzyme A:Cholesterol O-Acyltransferase, encoded by Soat1 or Soat2.
- h2o + cholesterol-ester-9-octa => proton + chsterol c + elaidic acid in the endoplasmic reticulum. Steryl-Ester Acylhydrolase, encoded by Lipa or Cel.
- chsterol c + 6Z,9Z-octadecadienoyl-CoA => coenzyme a + cholesterol-ester-6,9-octa in the endoplasmic reticulum. Acyl Coenzyme A:Cholesterol O-Acyltransferase, encoded by Soat1 or Soat2.
- h2o + cholesterol-ester-6,9-octa => proton + chsterol c + linoelaidic acid (all trans c18:2) in the endoplasmic reticulum. Steryl-Ester Acylhydrolase, encoded by Lipa or Cel.
- chsterol c + nonadecanoyl coenzyme a => coenzyme a + cholest-5-en-3beta-yl nonadecanoate in the endoplasmic reticulum. Acyl Coenzyme A:Cholesterol O-Acyltransferase, encoded by Soat1 or Soat2.
- h2o + cholest-5-en-3beta-yl nonadecanoate => proton + chsterol c + nonadecanoic acid in the endoplasmic reticulum. Steryl-Ester Acylhydrolase, encoded by Lipa or Cel.
- chsterol c + arachidyl coenzyme a => coenzyme a + cholest-5-en-3beta-yl eicosanoate in the endoplasmic reticulum. Acyl Coenzyme A:Cholesterol O-Acyltransferase, encoded by Soat1 or Soat2.
- h2o + cholest-5-en-3beta-yl eicosanoate => proton + chsterol c + arachidic acid in the endoplasmic reticulum. Steryl-Ester Acylhydrolase, encoded by Lipa or Cel.
- chsterol c + 13z-eicosenoyl coenzyme a => coenzyme a + cholesterol-ester-13-eicose in the endoplasmic reticulum. Acyl Coenzyme A:Cholesterol O-Acyltransferase, encoded by Soat1 or Soat2.
- h2o + cholesterol-ester-13-eicose => proton + chsterol c + 13z-eicosenoic acid in the endoplasmic reticulum. Steryl-Ester Acylhydrolase, encoded by Lipa or Cel.
- chsterol c + 11-cis-eicosenoyl-coa => coenzyme a + cholest-5-en-3beta-yl (11z-eicosenoate) in the endoplasmic reticulum. Acyl Coenzyme A:Cholesterol O-Acyltransferase, encoded by Soat1 or Soat2.
- h2o + cholest-5-en-3beta-yl (11z-eicosenoate) => proton + chsterol c + 11-cis-eicosenoate in the endoplasmic reticulum. Steryl-Ester Acylhydrolase, encoded by Lipa or Cel.
- chsterol c + 9z-eicosenoyl coenzyme a => coenzyme a + cholesterol-ester-9-eicose in the endoplasmic reticulum. Acyl Coenzyme A:Cholesterol O-Acyltransferase, encoded by Soat1 or Soat2.
- h2o + cholesterol-ester-9-eicose => proton + chsterol c + 9z-eicosenoic acid in the endoplasmic reticulum. Steryl-Ester Acylhydrolase, encoded by Lipa or Cel.
- chsterol c + 8z,11z-eicosadienoyl coenzyme a => coenzyme a + cholesterol-ester-8,11-eico in the endoplasmic reticulum. Acyl Coenzyme A:Cholesterol O-Acyltransferase, encoded by Soat1 or Soat2.
- h2o + cholesterol-ester-8,11-eico => proton + chsterol c + 8z,11z-eicosadienoic acid in the endoplasmic reticulum. Steryl-Ester Acylhydrolase, encoded by Lipa or Cel.
- chsterol c + 5z,8z,11z-eicosatrienoyl coenzyme a => coenzyme a + cholesterol-ester-5,8,11-eico in the endoplasmic reticulum. Acyl Coenzyme A:Cholesterol O-Acyltransferase, encoded by Soat1 or Soat2.
- h2o + cholesterol-ester-5,8,11-eico => chsterol c + 5z,8z,11z-eicosatrienoic acid in the endoplasmic reticulum. Steryl-Ester Acylhydrolase, encoded by Lipa or Cel.
- chsterol c + heneicosanoyl coenzyme a => coenzyme a + cholesterol-ester-heneico in the endoplasmic reticulum. Acyl Coenzyme A:Cholesterol O-Acyltransferase, encoded by Soat1 or Soat2.
- h2o + cholesterol-ester-heneico => proton + chsterol c + heneicosanoic acid in the endoplasmic reticulum. Steryl-Ester Acylhydrolase, encoded by Lipa or Cel.
- chsterol c + docosanoyl coenzyme a => coenzyme a + cholest-5-en-3beta-yl docosanoate in the endoplasmic reticulum. Acyl Coenzyme A:Cholesterol O-Acyltransferase, encoded by Soat1 or Soat2.
- h2o + cholest-5-en-3beta-yl docosanoate => proton + chsterol c + docosanoic acid in the endoplasmic reticulum. Steryl-Ester Acylhydrolase, encoded by Lipa or Cel.
- chsterol c + Docosenoyl-CoA => coenzyme a + cholest-5-en-3b-yl (13z-docosenoate) in the endoplasmic reticulum. Acyl Coenzyme A:Cholesterol O-Acyltransferase, encoded by Soat1 or Soat2.
- h2o + cholest-5-en-3b-yl (13z-docosenoate) => proton + chsterol c + 13-docosenoate in the endoplasmic reticulum. Steryl-Ester Acylhydrolase, encoded by Lipa or Cel.
- chsterol c + 11z-docosenoyl coenzyme a => coenzyme a + cholesterol-ester-11-docose in the endoplasmic reticulum. Acyl Coenzyme A:Cholesterol O-Acyltransferase, encoded by Soat1 or Soat2.
- h2o + cholesterol-ester-11-docose => proton + chsterol c + 11z-docosenoic acid in the endoplasmic reticulum. Steryl-Ester Acylhydrolase, encoded by Lipa or Cel.
- chsterol c + tricosanoyl coenzyme a => coenzyme a + cholesterol-ester-trico in the endoplasmic reticulum. Acyl Coenzyme A:Cholesterol O-Acyltransferase, encoded by Soat1 or Soat2.
- h2o + cholesterol-ester-trico => proton + chsterol c + tricosanoic acid in the endoplasmic reticulum. Steryl-Ester Acylhydrolase, encoded by Lipa or Cel.
- chsterol c + Lignoceroyl coenzyme A => coenzyme a + cholesterol-ester-tetraco in the endoplasmic reticulum. Acyl Coenzyme A:Cholesterol O-Acyltransferase, encoded by Soat1 or Soat2.
- h2o + cholesterol-ester-tetraco => proton + chsterol c + lignocerate in the endoplasmic reticulum. Steryl-Ester Acylhydrolase, encoded by Lipa or Cel.
- chsterol c + nervonyl coenzyme a => coenzyme a + cholest-5-en-3beta-yl (15z-tetracosenoate) in the endoplasmic reticulum. Acyl Coenzyme A:Cholesterol O-Acyltransferase, encoded by Soat1 or Soat2.
- h2o + cholest-5-en-3beta-yl (15z-tetracosenoate) => proton + chsterol c + nervonic acid in the endoplasmic reticulum. Steryl-Ester Acylhydrolase, encoded by Lipa or Cel.
- chsterol c + hexacosanoyl coa n c260coa c47h82n7o17p3s => coenzyme a + cholesterol-ester-hexacosa in the endoplasmic reticulum. Acyl Coenzyme A:Cholesterol O-Acyltransferase, encoded by Soat1 or Soat2.
- h2o + cholesterol-ester-hexacosa => proton + chsterol c + Hexacosanoic acid in the endoplasmic reticulum. Steryl-Ester Acylhydrolase, encoded by Lipa or Cel.
- chsterol c + 17z-hexacosenoyl coenzyme a => coenzyme a + cholesterol-ester-hexecose in the endoplasmic reticulum. Acyl Coenzyme A:Cholesterol O-Acyltransferase, encoded by Soat1 or Soat2.
- h2o + cholesterol-ester-hexecose => proton + chsterol c + 17z-hexacosenoic acid in the endoplasmic reticulum. Steryl-Ester Acylhydrolase, encoded by Lipa or Cel.
- chsterol c + stearidonyl coenzyme a => coenzyme a + cholesterol-ester-6,9,12,15-octa in the endoplasmic reticulum. Acyl Coenzyme A:Cholesterol O-Acyltransferase, encoded by Soat1 or Soat2.
- h2o + cholesterol-ester-6,9,12,15-octa => proton + chsterol c + stearidonic acid c18:4, n-3 in the endoplasmic reticulum. Steryl-Ester Acylhydrolase, encoded by Lipa or Cel.
- chsterol c + eicosatetranoyl coenzyme a => coenzyme a + cholesterol-ester-8,11,14,17-eico in the endoplasmic reticulum. Acyl Coenzyme A:Cholesterol O-Acyltransferase, encoded by Soat1 or Soat2.
- h2o + cholesterol-ester-8,11,14,17-eico => proton + chsterol c + omega-3-arachidonic acid in the endoplasmic reticulum. Steryl-Ester Acylhydrolase, encoded by Lipa or Cel.
- chsterol c + timnodonyl coenzyme a => coenzyme a + Cholest-5-En-3Beta-Yl (5Z,8Z,11Z,14Z,17Z-Eicosapentaenoate) in the endoplasmic reticulum. Acyl Coenzyme A:Cholesterol O-Acyltransferase, encoded by Soat1 or Soat2.
- h2o + Cholest-5-En-3Beta-Yl (5Z,8Z,11Z,14Z,17Z-Eicosapentaenoate) => proton + chsterol c + 5,8,11,14,17-eicosapentenoic acid in the endoplasmic reticulum. Steryl-Ester Acylhydrolase, encoded by Lipa or Cel.
- chsterol c + clupanodonyl coa => coenzyme a + cholest-5-en-3beta-yl (7z,10z,13z,16z,19z-docosapentaenoate) in the endoplasmic reticulum. Acyl Coenzyme A:Cholesterol O-Acyltransferase, encoded by Soat1 or Soat2.
- h2o + cholest-5-en-3beta-yl (7z,10z,13z,16z,19z-docosapentaenoate) => proton + chsterol c + docosapentaenoic acid in the endoplasmic reticulum. Steryl-Ester Acylhydrolase, encoded by Lipa or Cel.
- chsterol c + tetracosapentaenoyl coenzyme a, n-3 => coenzyme a + cholesterol-ester-9,12,15,18,21-tetra in the endoplasmic reticulum. Acyl Coenzyme A:Cholesterol O-Acyltransferase, encoded by Soat1 or Soat2.
- h2o + cholesterol-ester-9,12,15,18,21-tetra => proton + chsterol c + 9z,12z,15z,18z,21z-tetracosapentaenoic acid in the endoplasmic reticulum. Steryl-Ester Acylhydrolase, encoded by Lipa or Cel.
- chsterol c + tetracosahexaenoyl coenzyme a => coenzyme a + cholesterol-ester-6,9,12,15,18,21-tetra in the endoplasmic reticulum. Acyl Coenzyme A:Cholesterol O-Acyltransferase, encoded by Soat1 or Soat2.
- h2o + cholesterol-ester-6,9,12,15,18,21-tetra => proton + chsterol c + 6z,9z,12z,15z,18z,21z-tetracosahexaenoic acid in the endoplasmic reticulum. Steryl-Ester Acylhydrolase, encoded by Lipa or Cel.
- chsterol c + cervonyl coenzyme a => coenzyme a + Cholest-5-En-3Beta-Yl (4Z,7Z,10Z,13Z,16Z,19Z-Docosahexaenoate) in the endoplasmic reticulum. Acyl Coenzyme A:Cholesterol O-Acyltransferase, encoded by Soat1 or Soat2.
- h2o + Cholest-5-En-3Beta-Yl (4Z,7Z,10Z,13Z,16Z,19Z-Docosahexaenoate) => proton + chsterol c + cervonic acid, c22:6 n-3 in the endoplasmic reticulum. Steryl-Ester Acylhydrolase, encoded by Lipa or Cel.
- chsterol c + 11z,14z,17z-eicosatrienoyl coenzyme a => coenzyme a + cholesterol-ester-11,14,17-eico in the endoplasmic reticulum. Acyl Coenzyme A:Cholesterol O-Acyltransferase, encoded by Soat1 or Soat2.
- h2o + cholesterol-ester-11,14,17-eico => proton + chsterol c + 11z,14z,17z-eicosatrienoic acid in the endoplasmic reticulum. Steryl-Ester Acylhydrolase, encoded by Lipa or Cel.
- chsterol c + 13z,16z,19z-docosatrienoyl coenzyme a => coenzyme a + cholesterol-ester-13,16,19-doco in the endoplasmic reticulum. Acyl Coenzyme A:Cholesterol O-Acyltransferase, encoded by Soat1 or Soat2.
- h2o + cholesterol-ester-13,16,19-doco => proton + chsterol c + 13z,16z,19z-docosatrienoic acid in the endoplasmic reticulum. Steryl-Ester Acylhydrolase, encoded by Lipa or Cel.
- chsterol c + dihomo-gamma-linolenyl coenzyme a => coenzyme a + cholest-5-en-3beta-yl (8z,11z,14z-eicosatrienoate) in the endoplasmic reticulum. Acyl Coenzyme A:Cholesterol O-Acyltransferase, encoded by Soat1 or Soat2.
- h2o + cholest-5-en-3beta-yl (8z,11z,14z-eicosatrienoate) => proton + chsterol c + dihomo-gamma-linolenic acid (n-6) in the endoplasmic reticulum. Steryl-Ester Acylhydrolase, encoded by Lipa or Cel.
- chsterol c + adrenyl coenzyme a => coenzyme a + cholest-5-en-3beta-yl (7z,10z,13z,16z-docosatetraenoate) in the endoplasmic reticulum. Acyl Coenzyme A:Cholesterol O-Acyltransferase, encoded by Soat1 or Soat2.
- h2o + cholest-5-en-3beta-yl (7z,10z,13z,16z-docosatetraenoate) => proton + chsterol c + adrenic acid in the endoplasmic reticulum. Steryl-Ester Acylhydrolase, encoded by Lipa or Cel.
- chsterol c + tetracosatetraenoyl coenzyme a => coenzyme a + cholesterol-ester-9,12,15,18-tetraco in the endoplasmic reticulum. Acyl Coenzyme A:Cholesterol O-Acyltransferase, encoded by Soat1 or Soat2.
- h2o + cholesterol-ester-9,12,15,18-tetraco => proton + chsterol c + 9z,12z,15z,18z-tetracosatetraenoic acid in the endoplasmic reticulum. Steryl-Ester Acylhydrolase, encoded by Lipa or Cel.
- chsterol c + tetracosapentaenoyl coenzyme a, n-6 => coenzyme a + cholesterol-ester-6,9,12,15,18-tetraco in the endoplasmic reticulum. Acyl Coenzyme A:Cholesterol O-Acyltransferase, encoded by Soat1 or Soat2.
- h2o + cholesterol-ester-6,9,12,15,18-tetraco => proton + chsterol c + 6z,9z,12z,15z,18z-tetracosapentaenoic acid in the endoplasmic reticulum. Steryl-Ester Acylhydrolase, encoded by Lipa or Cel.
- chsterol c + docosa-4,7,10,13,16-pentaenoyl coenzyme a => coenzyme a + cholesterol-ester-4,7,10,13,16-docosa in the endoplasmic reticulum. Acyl Coenzyme A:Cholesterol O-Acyltransferase, encoded by Soat1 or Soat2.
- h2o + cholesterol-ester-4,7,10,13,16-docosa => proton + chsterol c + (4z,7z,10z,13z,16z)-docosa-4,7,10,13,16-pentaenoic acid in the endoplasmic reticulum. Steryl-Ester Acylhydrolase, encoded by Lipa or Cel.
- chsterol c + (11z,14z)-icosadienoyl coenzyme a => coenzyme a + cholest-5-en-3beta-yl (11z,14z-eicosadienoate) in the endoplasmic reticulum. Acyl Coenzyme A:Cholesterol O-Acyltransferase, encoded by Soat1 or Soat2.
- h2o + cholest-5-en-3beta-yl (11z,14z-eicosadienoate) => proton + chsterol c + 11z,14z-eicosadienoic acid in the endoplasmic reticulum. Steryl-Ester Acylhydrolase, encoded by Lipa or Cel.
- chsterol c + 13z,16z-docosadienoyl coenzyme a => coenzyme a + cholest-5-en-3beta-yl (13z,16z-docosadienoate) in the endoplasmic reticulum. Acyl Coenzyme A:Cholesterol O-Acyltransferase, encoded by Soat1 or Soat2.
- h2o + cholest-5-en-3beta-yl (13z,16z-docosadienoate) => proton + chsterol c + 13z,16z-docosadienoic acid in the endoplasmic reticulum. Steryl-Ester Acylhydrolase, encoded by Lipa or Cel.
- 5alpha-cholest-8-en-3beta-ol <=> 5alpha-cholest-7-en-3beta-ol in the endoplasmic reticulum. 3-beta-hydroxysteroid-delta(8),delta(7)-isomerase (EC 5.3.3.5), encoded by Ebp.
- o2 + proton + nicotinamide adenine dinucleotide phosphate - reduced + 5alpha-cholest-7-en-3beta-ol => 2 h2o + nicotinamide adenine dinucleotide phosphate + cholesta-5,7-dien-3beta-ol in the endoplasmic reticulum. Lathosterol oxidase (EC 1.14.21.6), encoded by Sc5d or Cyp7a1.
- 5alpha-cholest-7-en-3beta-ol <=> 5alpha-cholest-8-en-3beta-ol in the endoplasmic reticulum. 5Alpha-Cholest-7-En-3Beta-Ol Delta7-Delta8-Isomerase, encoded by Ebp.
- h2o + acetyl-coa + acetoacetyl-coa => coenzyme a + proton + hydroxymethylglutaryl coa c27h39n7o20p3s in the mitochondrion. Hydroxymethylglutaryl CoA synthase (ir), encoded by Hmgcs2.
- hydroxymethylglutaryl coa c27h39n7o20p3s => acetyl-coa + acetoacetate in the mitochondrion. hydroxymethylglutaryl-CoA lyase (EC 4.1.3.4), encoded by Hmgcl.